SRR9220193.asm1 (Gibbons-Lab/2021_microbiome_course_data), a genome-scale metabolic model of an organism or community that the file does not name: subsystems with one or two reactions
The model file names no subsystems; reactions are grouped by the subsystem or pathway that their identifiers have in BiGG, VMH, KEGG or MetaCyc, so a group may be only a fragment of its pathway.

1 2 Propanediol Catabolism
1. R Propane 1 2 diol dehydratase
   (R)-Propane-1,2-diol → H2O + Propanal  (cytosol)

Ubiquinone and other terpenoid-quinone biosynthesis
1. 2 succinyl 6 hydroxy 2 4 cyclohexadiene 1 carboxylate synthase, EC 2.2.1.9, 2.5.1.64, 4.1.1.71, 4.1.3.-, 4.2.99.20
   2-Oxoglutarate + H+ + Isochorismate ⇌ 2-Succinyl-6-hydroxy-2,4-cyclohexadiene-1-carboxylate + CO2 + Pyruvate  (cytosol)
2. R05611
   All-trans-Heptaprenyl diphosphate + Isopentenyl diphosphate → All-trans-Octaprenyl diphosphate + Diphosphate  (cytosol)
   Genes: k141_90_7

Benzoate degradation
1. 3-oxoadipyl-CoA thiolase, EC 2.3.1.16, 2.3.1.174
   Coenzyme A + 3-Oxoadipyl-CoA → Acetyl-CoA + Succinyl-CoA  (cytosol)
   Genes: k141_49_120
2. 4 carboxymuconolactone decarboxylase, EC 4.1.1.44
   4-Carboxymuconolactone + H+ → 5-Oxo-4,5-dihydrofuran-2-acetate + CO2  (cytosol)
   Genes: k141_114_70 or k141_181_6

Urea cycle and metabolism of amino groups
1. 4-Aminobutyraldehyde:NAD+ oxidoreductase, EC 1.2.1.3
   4-Aminobutanal + H2O + Nicotinamide adenine dinucleotide phosphate ⇌ 4-Aminobutanoate + 2 H+ + Nicotinamide adenine dinucleotide phosphate - reduced  (cytosol)

PHB byosynthesis
1. Acetoacetyl CoA reductase, EC 1.1.1.36
   Acetoacetyl-CoA + H+ + Nicotinamide adenine dinucleotide phosphate - reduced ⇌ (R)-3-Hydroxybutyryl-CoA + Nicotinamide adenine dinucleotide phosphate  (cytosol)
   Genes: k141_66_4

Aminosugars metabolism
1. Phosphoacetylglucosamine mutase, EC 5.4.2.3
   N-Acetyl-D-glucosamine 6-phosphate ⇌ N-Acetyl-D-glucosamine 1-phosphate  (cytosol)
   Genes: k141_64_30

Amino acid metabolism: Valine, Leucine and Isoleucine biosynthesis
1. Acetolactate synthase (step 2)
   2-(alpha-Hydroxyethyl)thiamine diphosphate + Pyruvate → (S)-2-Acetolactate + Thiamine diphosphate  (cytosol)
   Genes: k141_180_55 or k141_5_9

Alternate Carbon, Butanediol Metabolism
1. Acetoin dehydrogenase
   R Acetoin + Coenzyme A + Nicotinamide adenine dinucleotide → Acetaldehyde + Acetyl-CoA + H+ + Nicotinamide adenine dinucleotide - reduced  (cytosol)
   Genes: k141_180_55 or (k141_180_55 and k141_49_16)

Pyruvate Met
1. Acylphosphatase (2), EC 3.6.1.7
   Acetyl phosphate + H2O → Acetate + H+ + Phosphate  (cytosol)
   Genes: k141_50_17

Vitamins & Cofactor Biosynthesis
1. MNXR85327, EC 3.5.1.90
   Adenosyl cobinamide + H2O ⇌ Adenosyl-cobyric acid + 1-Aminopropan-2-ol  (cytosol)

Coenzymes and prosthetic groups
1. 4 amino 5 hydroxymethyl 2 methylpyrimidine synthetase
   5-amino-1-(5-phospho-D-ribosyl)imidazole + H2O → 4-Amino-5-hydroxymethyl-2-methylpyrimidine + Glycolaldehyde + 0.5 O2 + Phosphate  (cytosol)
   Genes: k141_90_2

IMP Biosynthesis
1. Phosphoribosylaminoimidazole carboxylase, EC 4.1.1.21
   5-amino-1-(5-phospho-D-ribosyl)imidazole + CO2 ⇌ 5-amino-1-(5-phospho-D-ribosyl)imidazole-4-carboxylate + H+  (cytosol)
   Genes: k141_180_73 or k141_180_74 or (k141_180_73 and k141_180_74)

Stickland Reaction
1. Branched-chain-amino-acid transaminase
   (S)-3-Methyl-2-oxopentanoate + L-Glutamate ⇌ 2-Oxoglutarate + L-Isoleucine  (cytosol)
   Genes: k141_99_8
2. D-alanine transaminase, EC 2.6.1.21
   2-Oxoglutarate + D-Alanine ⇌ D-Glutamate + Pyruvate  (cytosol)
   Genes: k141_106_45 or k141_180_4

Tryptophan metabolism
1. Aldehyde dehydrogenase (indole-3-acetaldehyde, NAD), EC 1.2.1.3
   H2O + Indole 3 acetaldehyde + Nicotinamide adenine dinucleotide → 2 H+ + Indole 3 acetate + Nicotinamide adenine dinucleotide - reduced  (cytosol)
   Genes: k141_166_20
2. Tryptophan transaminase, EC 2.6.1.27
   2-Oxoglutarate + L-Tryptophan ⇌ L-Glutamate + Indolepyruvate  (cytosol)
   Genes: k141_111_74 or k141_180_57 or k141_50_16 or k141_9_29

Ubiquinone Biosynthesis
1. S-adenosylmethione:2-demthylmenaquinone methyltransferase (menaquinone 8)
   2-Demethylmenaquinone 8 + S-Adenosyl-L-methionine + H+ → S-Adenosyl-L-homocysteine + Menaquinol 8  (cytosol)

Cofactor and Prosthetic Group Biosynthesis, Pantothenate and CoA Biosynthesis
1. ATP:pantetheine-4'-phosphate adenylyltransferase, EC 2.7.7.3
   ATP + H+ + Pantetheine 4'-phosphate → Dephospho-CoA + Diphosphate  (cytosol)
   Genes: k141_180_37

Sulfur metabolism
1. Adenosine 5'-phosphosulfate reductase;, EC 1.8.4.10
   Adenosine 5'-phosphosulfate + Reduced thioredoxin → AMP + 2 H+ + Sulfite + Oxidized thioredoxin  (cytosol)
   Genes: k141_86_48

Pentose and glucuronate interconversions
1. Arabinose reductase, EC 1.1.1.2, 1.1.1.21
   L-Arabinose + H+ + Nicotinamide adenine dinucleotide phosphate - reduced → L Arabinitol + Nicotinamide adenine dinucleotide phosphate  (cytosol)
   Genes: k141_49_117 or k141_67_25

ARG transport
1. Arginine/ornithine antiporter
   L-Arginine [extracellular space] + Ornithine [cytosol] ⇌ L-Arginine [cytosol] + Ornithine [extracellular space]
   Genes: k141_118_10

Alternate Carbon and Nitrogen source, Ectoine Metabolism
1. L aspartate semialdehyde dehydrogenase  NADP
   L-Aspartate 4-semialdehyde + H2O + Nicotinamide adenine dinucleotide phosphate → L-Aspartate + 2 H+ + Nicotinamide adenine dinucleotide phosphate - reduced  (cytosol)
   Genes: k141_166_20

ROS Detoxification
1. Catalase, EC 1.11.1.21, 1.11.1.6
   2 Hydrogen peroxide → 2 H2O + O2  (cytosol)
   Genes: k141_3_1
2. Superoxide dismutase, EC 1.15.1.1
   2 H+ + 2 Superoxide anion → Hydrogen peroxide + O2  (cytosol)
   Genes: k141_54_11

Alternate Carbon and Nitrogen source, D Amino acids Metabolism
1. D Amino acid dehydrogenase  D met
   Flavin adenine dinucleotide oxidized + H2O + D-Methionine → 2-keto-4-methylthiobutyrate + Flavin adenine dinucleotide reduced + Ammonium  (cytosol)

Pyrimidine Biosynthesis
1. Dihydoorotic acid dehydrogenase, EC 1.3.1.14
   Nicotinamide adenine dinucleotide - reduced + Orotate + H+ → (S)-Dihydroorotate + Nicotinamide adenine dinucleotide  (cytosol)
   Genes: k141_62_6

Alternate Carbon, Ascorbate and Aldarate Metabolism
1. 2 5 diketo D gluconate reductase
   2,5-diketo-D-gluconate + H+ + Nicotinamide adenine dinucleotide phosphate - reduced → 2-Dehydro-D-gluconate + Nicotinamide adenine dinucleotide phosphate  (cytosol)
   Genes: k141_180_61
2. Glucoronate dehydrogenase
   D-Glucuronate + H2O + Nicotinamide adenine dinucleotide ⇌ D-Glucarate + 2 H+ + Nicotinamide adenine dinucleotide - reduced  (cytosol)

Methionine Salvage
1. Enolase-phosphatase E1, EC 3.1.3.77
   2,3-diketo-5-methylthio-1-phosphopentane + H2O → 1,2-Dihydroxy-5-(methylthio)pent-1-en-3-one + Phosphate  (cytosol)

Phosphate and sulfur
1. FMN dependent monooxygenase  hexanesulfonate
   Flavin mononucleotide reduced C17H21N4O9P + Hexanesulfonate + O2 → FMN C17H19N4O9P + H2O + H+ + Hexanal + Sulfite  (cytosol)
2. FMN dependent monooxygenase  taurine
   Flavin mononucleotide reduced C17H21N4O9P + O2 + Taurine → Aminoacetaldehyde C2H5NO + FMN C17H19N4O9P + H2O + H+ + Sulfite  (cytosol)

Cholesterol metabolism
1. Farnesyltranstransferase, EC 2.5.1.29
   Farnesyl diphosphate + Isopentenyl diphosphate → Geranylgeranyl diphosphate + Diphosphate  (cytosol)
   Genes: k141_107_23 or k141_79_28 or k141_90_7
2. Hydroxymethylglutaryl CoA synthase, EC 2.3.3.10
   Acetoacetyl-CoA + Acetyl-CoA + H2O → Coenzyme A + H+ + Hydroxymethylglutaryl CoA  (cytosol)
   Genes: k141_49_121

Vitamin B12 and protoheme metabolism
1. GDOCBIK
   Adenosyl cobinamide + GTP ⇌ Adenosyl cobinamide phosphate + GDP + H+  (cytosol)

Putative Transporters
1. D-glucarate transport via proton symport, reversible
   D-Glucarate [extracellular space] + H+ [extracellular space] → D-Glucarate [cytosol] + H+ [cytosol]
   Genes: k141_114_12
2. 4-aminobutyrate/glutamate antiport
   4-Aminobutanoate [cytosol] + L-Glutamate [extracellular space] ⇌ 4-Aminobutanoate [extracellular space] + L-Glutamate [cytosol]

Glucan Metabolism
1. Glucan hydrolysis by beta-1,4- and beta-1,3 glucosidase
   Beta-1,3/1,4-glucan (Barley, n=4, Glc beta1->3,4 Glc) + 3 H2O → 4 D-Glucose  (cytosol)
   Genes: k141_32_7
2. Glucan hydrolysis by beta-1,4- and beta-1,3 glucosidase
   Beta-1,3/1,4-glucan (Barley, n=6, Glc beta1->3,4 Glc) + 5 H2O → 6 D-Glucose  (cytosol)
   Genes: k141_32_7

Glutathione metabolism
1. Glutathione peroxidase, EC 1.11.1.9
   2 Reduced glutathione + Hydrogen peroxide → Oxidized glutathione + 2 H2O  (extracellular space)
   Genes: k141_111_88
2. Glutathione peridoxase, EC 1.11.1.9
   2 Reduced glutathione + Hydrogen peroxide → Oxidized glutathione + 2 H2O  (cytosol)
   Genes: k141_111_88

Teichoic acid biosynthesis
1. Trans-hexaprenyltranstransferase, EC 2.5.1.-
   All trans Hexaprenyl diphosphate + Isopentenyl diphosphate → All-trans-Heptaprenyl diphosphate + Diphosphate  (cytosol)
   Genes: k141_90_7

Sulfite metabolism
1. 3-Mercaptopyruvate:Cyanide Sulfurtransferase
   Mercaptopyruvate + Sulfite → Pyruvate + Thiosulfate  (cytosol)

ICIT transport
1. Isocitrate transport inout via proton symport
   H+ [extracellular space] + Isocitrate [extracellular space] → H+ [cytosol] + Isocitrate [cytosol]
   Genes: k141_67_36

Fatty acid elongation
1. B-ketoacyl synthetase (palmitate, n-C16:0), EC 2.3.1.41, 2.3.1.85
   Acetyl-CoA + 20 H+ + 7 Malonyl CoA + 14 Nicotinamide adenine dinucleotide phosphate - reduced → 7 CO2 + 8 Coenzyme A + 6 H2O + Hexadecanoate (n-C16:0) + 14 Nicotinamide adenine dinucleotide phosphate  (cytosol)
   Genes: k141_49_130 or (k141_131_42 and k141_131_46) or (k141_131_42 and k141_131_43 and k141_131_44 and k141_99_7) or (k141_131_40 and k141_131_42 and k141_131_43 and k141_131_44 and k141_131_46 and k141_73_10)

L-alpha-aminoadipic acid (L-AAA) biosynthesis
1. R00457
   2-Oxoglutarate + L-Lysine ⇌ L 2 Aminoadipate 6 semialdehyde + L-Glutamate  (cytosol)

Laminarine Metabolism
1. Laminaribiase
   H2O + Laminaribiose → 2 D-Glucose  (cytosol)
   Genes: k141_32_7

Membrane Metabolism
1. MCBTS3
   ATP + (R)-3-Hydroxybutanoate + 2 L-Lysine + 2 Nicotinamide adenine dinucleotide phosphate + 3.5 O2 + Octanoyl-CoA (n-C8:0CoA) + Salicylate + L-Serine → ADP + Carboxymycobactin T (R=8 carbon, final carbon is carboxyl group) + CO2 + Coenzyme A + 5 H2O + 2 H+ + 2 Nicotinamide adenine dinucleotide phosphate - reduced + Phosphate  (cytosol)
   Genes: k141_107_54

Cofactor and Prosthetic Group Biosynthesis, Terpenoid backbone biosynthesis
1. 2-C-methyl-D-erythritol 4-phosphate cytidylyltransferase
   2-C-methyl-D-erythritol 4-phosphate + CTP + H+ → 4-(cytidine 5'-diphospho)-2-C-methyl-D-erythritol + Diphosphate  (cytosol)
   Genes: k141_167_3

Alanine, aspartate and glutamate metabolism
1. MSADC
   H+ + Malonate semialdehyde ⇌ Acetaldehyde + CO2  (cytosol)

Other
1. Ammomnium proton dissociation
   H+ + Ammonia ⇌ Ammonium  (cytosol)
   Genes: none (spontaneous)

Biomass and maintenance functions
1. Nucleoside-triphosphatase (ATP), EC 3.6.1.15, 3.6.1.3, 3.6.1.5, 3.6.1.8, 3.6.3.1, 3.6.3.10, 3.6.3.11, 3.6.3.12, 3.6.3.14, 3.6.3.15, 3.6.3.16, 3.6.3.17, 3.6.3.18, 3.6.3.19, 3.6.3.2, 3.6.3.20, 3.6.3.21, 3.6.3.22, 3.6.3.23, 3.6.3.24, 3.6.3.25, 3.6.3.26, 3.6.3.27, 3.6.3.28, 3.6.3.29, 3.6.3.3, 3.6.3.30, 3.6.3.31, 3.6.3.32, 3.6.3.33, 3.6.3.34, 3.6.3.35, 3.6.3.36, 3.6.3.37, 3.6.3.38, 3.6.3.39, 3.6.3.4, 3.6.3.40, 3.6.3.41, 3.6.3.42, 3.6.3.43, 3.6.3.44, 3.6.3.46, 3.6.3.47, 3.6.3.48, 3.6.3.49, 3.6.3.5, 3.6.3.50, 3.6.3.51, 3.6.3.52, 3.6.3.53, 3.6.3.54, 3.6.3.6, 3.6.3.7, 3.6.3.8, 3.6.3.9, 3.6.4.1, 3.6.4.10, 3.6.4.11, 3.6.4.12, 3.6.4.13, 3.6.4.2, 3.6.4.3, 3.6.4.4, 3.6.4.5, 3.6.4.6, 3.6.4.7, 3.6.4.8, 3.6.4.9
   ATP + H2O → ADP + H+ + Phosphate  (cytosol)
   Genes: k141_112_47 or k141_64_14 or k141_75_37
2. ATP maintenance requirement, EC 3.6.1.15, 3.6.1.3, 3.6.1.5
   ATP + H2O → ADP + H+ + Phosphate  (cytosol)

ORN transport
1. Ornithine transport via ABC system, EC 3.6.3.21
   ATP [cytosol] + H2O [cytosol] + Ornithine [extracellular space] → ADP [cytosol] + H+ [cytosol] + Ornithine [cytosol] + Phosphate [cytosol]
   Genes: k141_186_25

TCA cycle
1. Pyruvate carboxylase, EC 6.4.1.1
   ATP + Bicarbonate + Pyruvate → ADP + H+ + Oxaloacetate + Phosphate  (cytosol)
   Genes: k141_180_45 or (k141_131_39 and k141_67_26)
2. Pyruvate dehydrogenase (dihydrolipoamide dehydrogenase) reversible, EC 1.8.1.4
   Dihydrolipoamide + Nicotinamide adenine dinucleotide → H+ + Lipoamide + Nicotinamide adenine dinucleotide - reduced  (cytosol)
   Genes: k141_112_50 or k141_150_3 or k141_180_53 or k141_38_15

Gluconeogenesis
1. Pyruvate dehydrogenase (lipoamide), EC 1.2.4.1
   H+ + Lipoamide + Pyruvate → S-Acetyldihydrolipoamide + CO2  (cytosol)
   Genes: k141_180_54 or (k141_180_53 and k141_180_54)
2. Pyruvate dehydrogenase (dihydrolipoamide) reversible, EC 2.3.1.12, 2.3.1.168
   S-Acetyldihydrolipoamide + Coenzyme A ⇌ Acetyl-CoA + Dihydrolipoamide  (cytosol)
   Genes: k141_180_54

Vitamin B6 metabolism
1. Pyridoxamine-pyruvic transaminase
   Pyridoxamine + Pyruvate ⇌ L-Alanine + Pyridoxal  (cytosol)
2. Pyridoxine:NADP+ 4-oxidoreductase, EC 1.1.1.65
   H+ + Nicotinamide adenine dinucleotide phosphate - reduced + Pyridoxal → Nicotinamide adenine dinucleotide phosphate + Pyridoxine  (cytosol)
   Genes: k141_29_24

Phenylalanine metabolism
1. Phenethylamine oxidase, EC 1.4.3.21, 1.4.3.22, 1.4.3.4, 1.4.3.6
   H2O + O2 + Phenethylamine → Hydrogen peroxide + Ammonium + Phenylacetaldehyde  (cytosol)

Aromatic Compounds Degradation, Homogentisate pathway
1. L Phenylalanine tetrahydrobiopterinoxygen oxidoreductase  Tetrahydromonapterin
   O2 + L-Phenylalanine + Tetrahydromonapterin → Dihydromonapterin + H2O + L-Tyrosine  (cytosol)

Pantothenate and CoA biosynthesis
1. PNCDC_1
   H+ + N-Pantothenoylcysteine ⇌ CO2 + Pantetheine  (cytosol)

CoA Biosynthesis
1. 4'-Phosphopantothenate:L-cysteine ligase, EC 6.3.2.5
   D-4'-Phosphopantothenate + ATP + L-Cysteine → N-((R)-4-Phosphopantothenoyl)-L-cysteine + AMP + H+ + Diphosphate  (cytosol)
   Genes: k141_129_22

Aromatic Compounds Degradation, Phenylacetyl CoA Catabolom
1. Phenylpyruvate decarboxylase, EC 4.1.1.-, 4.1.1.43
   H+ + Phenylpyruvate → CO2 + Phenylacetaldehyde  (cytosol)
   Genes: k141_23_61

Translation
1. Pseudouridylate synthase
   Alpha-D-Ribose 5-phosphate + Uracil → H2O + Pseudouridine 5 phosphate  (cytosol)
   Genes: k141_111_49 or k141_62_14

Raffinose Metabolism
1. Raffinose hydrolyzing enzyme, EC 3.2.1.26
   H2O + Raffinose → D-Fructose + Melibiose  (cytosol)
   Genes: k141_134_12

Oxidoreduction of electron transfer metabolites
1. Succinyl-coA reductase (NADPH), EC 1.2.1.76
   H+ + Nicotinamide adenine dinucleotide phosphate - reduced + Succinyl-CoA ⇌ Coenzyme A + Nicotinamide adenine dinucleotide phosphate + Succinic semialdehyde  (cytosol)
   Genes: k141_166_20 or k141_23_11

Aminosugar metabolism
1. UDP-N-acetyl-D-glucosamine 2-epimerase (Hydrolysis), EC 3.2.1.183, 5.1.3.14, 5.1.3.7
   H2O + UDP-N-acetyl-D-glucosamine ⇌ N-Acetyl-D-mannosamine + H+ + UDP  (cytosol)
   Genes: k141_167_11 or k141_29_29 or k141_34_6
2. UDP-N-acetylglucosamine 4-epimerase, EC 5.1.3.2, 5.1.3.7
   UDP-N-acetyl-D-glucosamine ⇌ UDP-N-acetyl-D-galactosamine  (cytosol)
   Genes: k141_157_4 or k141_167_11

Amino sugar and nucleotide sugar metabolism
1. UAGHD
   H+ + Nicotinamide adenine dinucleotide - reduced + UDP-N-acetyl-3-O-(1-carboxyvinyl)-D-glucosamine → Nicotinamide adenine dinucleotide + UDP-N-acetylmuramate  (cytosol)
   Genes: k141_129_13

Channel-type facilitator
1. Cation Diffusion Facilitator (Cdf) Tcdb:2.A.4.2.3
   Zinc [extracellular space] → Zinc [cytosol]
   Genes: k141_107_18 or k141_111_22 or k141_166_21 or k141_62_22